Glyoxylate and dicarboxylate metabolism in Enterococcus faecalis B2211
Subsystem of AGORA2 Enterococcus faecalis B2211, a genome-scale metabolic model of Enterococcus faecalis B2211, version 2.01. It holds 3 reactions and 2 genes.

reaction | equation | compartment | EC | gene rule | PMID
Phosphoglycolate Phosphatase | 2-phosphonatoglycolate(3-) + Water → glycolate + hydrogenphosphate | cytosol | 3.1.3.18 | SOC_RS16925 | -
tartronate semialdehyde reductase irreversible | 2-Hydroxy-3-oxopropanoate + proton + Nicotinamide adenine dinucleotide - reduced → D-glycerate + Nicotinamide adenine dinucleotide | cytosol | - | SOC_RS16755 | -
tartronate semialdehyde reductase, NADP | 2-Hydroxy-3-oxopropanoate + proton + Nicotinamide adenine dinucleotide phosphate - reduced ⇌ D-glycerate + Nicotinamide adenine dinucleotide phosphate | cytosol | 1.1.1.60 | SOC_RS16755 | -